Rab11 family-interacting protein 2 (gene RAB11FIP2, UniProt Q7L804, HMDBP08540, locus 10q26.11); also called NRip11, Rab11-FIP2 (part 8 of 11)

Organism: Homo sapiens

Associated metabolites:
PA(22:0/18:1(9Z)-O(12,13)); PA(22:0/18:2(10E,12Z)+=O(9)); PA(22:0/18:2(9Z,11E)+=O(13)); PA(22:0/18:2(9Z,12Z)); PA(22:0/18:3(10,12,15)-OH(9)); PA(22:0/18:3(6Z,9Z,12Z)); PA(22:0/18:3(9,11,15)-OH(13)); PA(22:0/18:3(9Z,12Z,15Z)); PA(22:0/18:4(6Z,9Z,12Z,15Z)); PA(22:0/19:0); PA(22:0/20:0); PA(22:0/20:1(11Z)); PA(22:0/20:2(11Z,14Z)); PA(22:0/20:3(5Z,11Z,14Z)-O(8,9)); PA(22:0/20:3(5Z,8Z,11Z)); PA(22:0/20:3(5Z,8Z,11Z)-O(14R,15S)); PA(22:0/20:3(5Z,8Z,14Z)-O(11S,12R)); PA(22:0/20:3(6,8,11)-OH(5)); PA(22:0/20:3(8Z,11Z,14Z)); PA(22:0/20:3(8Z,11Z,14Z)-2OH(5,6)); PA(22:0/20:3(8Z,11Z,14Z)-O(5,6)); PA(22:0/20:4(5E,8Z,12Z,14Z)-OH(11R)); PA(22:0/20:4(5Z,7E,11Z,14Z)-OH(9)); PA(22:0/20:4(5Z,8Z,10E,14Z)-OH(12S)); PA(22:0/20:4(5Z,8Z,11Z,13E)+=O(15)); PA(22:0/20:4(5Z,8Z,11Z,13E)-OH(15S)); PA(22:0/20:4(5Z,8Z,11Z,14Z)); PA(22:0/20:4(5Z,8Z,11Z,14Z)-OH(16R)); PA(22:0/20:4(5Z,8Z,11Z,14Z)-OH(17)); PA(22:0/20:4(5Z,8Z,11Z,14Z)-OH(18R)); PA(22:0/20:4(5Z,8Z,11Z,14Z)-OH(19S)); PA(22:0/20:4(5Z,8Z,11Z,14Z)-OH(20)); PA(22:0/20:4(6E,8Z,11Z,13E)-2OH(5S,15S)); PA(22:0/20:4(6E,8Z,11Z,14Z)+=O(5)); PA(22:0/20:4(6E,8Z,11Z,14Z)-OH(5S)); PA(22:0/20:4(6Z,8E,10E,14Z)-2OH(5S,12R)); PA(22:0/20:4(7E,9E,11Z,13E)-3OH(5S,6R,15S)); PA(22:0/20:4(8Z,11Z,14Z,17Z)); PA(22:0/20:4(8Z,11Z,14Z,17Z)-2OH(5S,6R)); PA(22:0/20:5(5Z,8Z,10E,14Z,17Z)-OH(12)); PA(22:0/20:5(5Z,8Z,11Z,14Z,16E)-OH(18)); PA(22:0/20:5(5Z,8Z,11Z,14Z,16E)-OH(18R)); PA(22:0/20:5(5Z,8Z,11Z,14Z,17Z)); PA(22:0/20:5(6E,8Z,11Z,14Z,17Z)-OH(5)); PA(22:0/20:5(7Z,9Z,11E,13E,17Z)-3OH(5,6,15)); PA(22:0/21:0); PA(22:0/22:0); PA(22:0/22:1(13Z)); PA(22:0/22:2(13Z,16Z)); PA(22:0/22:4(7Z,10Z,13Z,16Z)); PA(22:0/22:5(4Z,7Z,10Z,13Z,16Z)); PA(22:0/22:5(4Z,7Z,10Z,13Z,19Z)-O(16,17)); PA(22:0/22:5(7Z,10Z,13Z,16Z,19Z)); PA(22:0/22:6(4Z,7Z,10Z,12E,16Z,19Z)-OH(14)); PA(22:0/22:6(4Z,7Z,10Z,13E,15E,19Z)-OH(17)); PA(22:0/22:6(4Z,7Z,10Z,13Z,16Z,19Z)); PA(22:0/22:6(4Z,7Z,11E,13Z,15E,19Z)-2OH(10S,17)); PA(22:0/22:6(4Z,8Z,10Z,13Z,16Z,19Z)-OH(7)); PA(22:0/22:6(5Z,7Z,10Z,13Z,16Z,19Z)-OH(4)); PA(22:0/22:6(5Z,8E,10Z,13Z,15E,19Z)-2OH(7S, 17S)); PA(22:0/24:0); PA(22:0/24:1(15Z)); PA(22:0/5-iso PGF2VI); PA(22:0/6 keto-PGF1alpha); PA(22:0/8:0); PA(22:0/a-13:0); PA(22:0/a-15:0); PA(22:0/a-17:0); PA(22:0/a-21:0); PA(22:0/a-25:0); PA(22:0/i-12:0); PA(22:0/i-13:0); PA(22:0/i-14:0); PA(22:0/i-15:0); PA(22:0/i-16:0); PA(22:0/i-17:0); PA(22:0/i-18:0); PA(22:0/i-19:0); PA(22:0/i-20:0); PA(22:0/i-21:0); PA(22:0/i-22:0); PA(22:0/i-24:0); PA(22:0/LTE4); PA(22:0/PGD1); PA(22:0/PGD2); PA(22:0/PGE1); PA(22:0/PGE2); PA(22:0/PGF1alpha); PA(22:0/PGF2alpha); PA(22:0/PGJ2); PA(22:0/TXB2); PA(22:1(13Z)/14:0); PA(22:1(13Z)/14:1(9Z)); PA(22:1(13Z)/15:0); PA(22:1(13Z)/16:0); PA(22:1(13Z)/16:1(9Z)); PA(22:1(13Z)/18:0); PA(22:1(13Z)/18:1(11Z)); PA(22:1(13Z)/18:1(12Z)-2OH(9,10)); PA(22:1(13Z)/18:1(12Z)-O(9S,10R)); PA(22:1(13Z)/18:1(9Z)); PA(22:1(13Z)/18:1(9Z)-O(12,13)); PA(22:1(13Z)/18:2(10E,12Z)+=O(9)); PA(22:1(13Z)/18:2(9Z,11E)+=O(13)); PA(22:1(13Z)/18:2(9Z,12Z)); PA(22:1(13Z)/18:3(10,12,15)-OH(9)); PA(22:1(13Z)/18:3(6Z,9Z,12Z)); PA(22:1(13Z)/18:3(9,11,15)-OH(13)); PA(22:1(13Z)/18:3(9Z,12Z,15Z)); PA(22:1(13Z)/18:4(6Z,9Z,12Z,15Z)); PA(22:1(13Z)/19:2(10Z,13Z)); PA(22:1(13Z)/20:0); PA(22:1(13Z)/20:1(11Z)); PA(22:1(13Z)/20:2(11Z,14Z)); PA(22:1(13Z)/20:3(5Z,11Z,14Z)-O(8,9)); PA(22:1(13Z)/20:3(5Z,8Z,11Z)); PA(22:1(13Z)/20:3(5Z,8Z,11Z)-O(14R,15S)); PA(22:1(13Z)/20:3(5Z,8Z,14Z)-O(11S,12R)); PA(22:1(13Z)/20:3(6,8,11)-OH(5)); PA(22:1(13Z)/20:3(8Z,11Z,14Z)); PA(22:1(13Z)/20:3(8Z,11Z,14Z)-2OH(5,6)); PA(22:1(13Z)/20:3(8Z,11Z,14Z)-O(5,6)); PA(22:1(13Z)/20:4(5E,8Z,12Z,14Z)-OH(11R)); PA(22:1(13Z)/20:4(5Z,7E,11Z,14Z)-OH(9)); PA(22:1(13Z)/20:4(5Z,8Z,10E,14Z)-OH(12S)); PA(22:1(13Z)/20:4(5Z,8Z,11Z,13E)+=O(15)); PA(22:1(13Z)/20:4(5Z,8Z,11Z,13E)-OH(15S)); PA(22:1(13Z)/20:4(5Z,8Z,11Z,14Z)); PA(22:1(13Z)/20:4(5Z,8Z,11Z,14Z)-OH(16R)); PA(22:1(13Z)/20:4(5Z,8Z,11Z,14Z)-OH(17)); PA(22:1(13Z)/20:4(5Z,8Z,11Z,14Z)-OH(18R)); PA(22:1(13Z)/20:4(5Z,8Z,11Z,14Z)-OH(19S)); PA(22:1(13Z)/20:4(5Z,8Z,11Z,14Z)-OH(20)); PA(22:1(13Z)/20:4(6E,8Z,11Z,13E)-2OH(5S,15S)); PA(22:1(13Z)/20:4(6E,8Z,11Z,14Z)+=O(5)); PA(22:1(13Z)/20:4(6E,8Z,11Z,14Z)-OH(5S)); PA(22:1(13Z)/20:4(6Z,8E,10E,14Z)-2OH(5S,12R)); PA(22:1(13Z)/20:4(7E,9E,11Z,13E)-3OH(5S,6R,15S)); PA(22:1(13Z)/20:4(8Z,11Z,14Z,17Z)); PA(22:1(13Z)/20:4(8Z,11Z,14Z,17Z)-2OH(5S,6R)); PA(22:1(13Z)/20:5(5Z,8Z,10E,14Z,17Z)-OH(12)); PA(22:1(13Z)/20:5(5Z,8Z,11Z,14Z,16E)-OH(18)); PA(22:1(13Z)/20:5(5Z,8Z,11Z,14Z,16E)-OH(18R)); PA(22:1(13Z)/20:5(5Z,8Z,11Z,14Z,17Z)); PA(22:1(13Z)/20:5(6E,8Z,11Z,14Z,17Z)-OH(5)); PA(22:1(13Z)/20:5(7Z,9Z,11E,13E,17Z)-3OH(5,6,15)); PA(22:1(13Z)/22:0); PA(22:1(13Z)/22:1(13Z)); PA(22:1(13Z)/22:2(13Z,16Z)); PA(22:1(13Z)/22:4(7Z,10Z,13Z,16Z)); PA(22:1(13Z)/22:5(4Z,7Z,10Z,13Z,16Z)); PA(22:1(13Z)/22:5(4Z,7Z,10Z,13Z,19Z)-O(16,17)); PA(22:1(13Z)/22:5(7Z,10Z,13Z,16Z,19Z)); PA(22:1(13Z)/22:6(4Z,7Z,10Z,12E,16Z,19Z)-OH(14)); PA(22:1(13Z)/22:6(4Z,7Z,10Z,13E,15E,19Z)-OH(17)); PA(22:1(13Z)/22:6(4Z,7Z,10Z,13Z,16Z,19Z)); PA(22:1(13Z)/22:6(4Z,7Z,11E,13Z,15E,19Z)-2OH(10S,17)); PA(22:1(13Z)/22:6(4Z,8Z,10Z,13Z,16Z,19Z)-OH(7)); PA(22:1(13Z)/22:6(5Z,7Z,10Z,13Z,16Z,19Z)-OH(4)); PA(22:1(13Z)/22:6(5Z,8E,10Z,13Z,15E,19Z)-2OH(7S, 17S)); PA(22:1(13Z)/24:0); PA(22:1(13Z)/24:1(15Z)); PA(22:1(13Z)/5-iso PGF2VI); PA(22:1(13Z)/6 keto-PGF1alpha); PA(22:1(13Z)/LTE4); PA(22:1(13Z)/PGD1); PA(22:1(13Z)/PGD2); PA(22:1(13Z)/PGE1); PA(22:1(13Z)/PGE2); PA(22:1(13Z)/PGF1alpha); PA(22:1(13Z)/PGF2alpha); PA(22:1(13Z)/PGJ2); PA(22:1(13Z)/TXB2); PA(22:2(13Z,16Z)/14:0); PA(22:2(13Z,16Z)/14:1(9Z)); PA(22:2(13Z,16Z)/15:0); PA(22:2(13Z,16Z)/16:0); PA(22:2(13Z,16Z)/16:1(9Z)); PA(22:2(13Z,16Z)/18:0); PA(22:2(13Z,16Z)/18:1(11Z)); PA(22:2(13Z,16Z)/18:1(12Z)-2OH(9,10)); PA(22:2(13Z,16Z)/18:1(12Z)-O(9S,10R)); PA(22:2(13Z,16Z)/18:1(9Z)); PA(22:2(13Z,16Z)/18:1(9Z)-O(12,13)); PA(22:2(13Z,16Z)/18:2(10E,12Z)+=O(9)); PA(22:2(13Z,16Z)/18:2(9Z,11E)+=O(13)); PA(22:2(13Z,16Z)/18:2(9Z,12Z)); PA(22:2(13Z,16Z)/18:3(10,12,15)-OH(9)); PA(22:2(13Z,16Z)/18:3(6Z,9Z,12Z)); PA(22:2(13Z,16Z)/18:3(9,11,15)-OH(13)); PA(22:2(13Z,16Z)/18:3(9Z,12Z,15Z)); PA(22:2(13Z,16Z)/18:4(6Z,9Z,12Z,15Z)); PA(22:2(13Z,16Z)/20:0); PA(22:2(13Z,16Z)/20:1(11Z)); PA(22:2(13Z,16Z)/20:2(11Z,14Z)); PA(22:2(13Z,16Z)/20:3(5Z,11Z,14Z)-O(8,9)); PA(22:2(13Z,16Z)/20:3(5Z,8Z,11Z)); PA(22:2(13Z,16Z)/20:3(5Z,8Z,11Z)-O(14R,15S)); PA(22:2(13Z,16Z)/20:3(5Z,8Z,14Z)-O(11S,12R)); PA(22:2(13Z,16Z)/20:3(6,8,11)-OH(5)); PA(22:2(13Z,16Z)/20:3(8Z,11Z,14Z)); PA(22:2(13Z,16Z)/20:3(8Z,11Z,14Z)-2OH(5,6)); PA(22:2(13Z,16Z)/20:3(8Z,11Z,14Z)-O(5,6)); PA(22:2(13Z,16Z)/20:4(5E,8Z,12Z,14Z)-OH(11R)); PA(22:2(13Z,16Z)/20:4(5Z,7E,11Z,14Z)-OH(9)); PA(22:2(13Z,16Z)/20:4(5Z,8Z,10E,14Z)-OH(12S)); PA(22:2(13Z,16Z)/20:4(5Z,8Z,11Z,13E)+=O(15)); PA(22:2(13Z,16Z)/20:4(5Z,8Z,11Z,13E)-OH(15S)); PA(22:2(13Z,16Z)/20:4(5Z,8Z,11Z,14Z)); PA(22:2(13Z,16Z)/20:4(5Z,8Z,11Z,14Z)-OH(16R)); PA(22:2(13Z,16Z)/20:4(5Z,8Z,11Z,14Z)-OH(17)); PA(22:2(13Z,16Z)/20:4(5Z,8Z,11Z,14Z)-OH(18R)); PA(22:2(13Z,16Z)/20:4(5Z,8Z,11Z,14Z)-OH(19S)); PA(22:2(13Z,16Z)/20:4(5Z,8Z,11Z,14Z)-OH(20)); PA(22:2(13Z,16Z)/20:4(6E,8Z,11Z,13E)-2OH(5S,15S)); PA(22:2(13Z,16Z)/20:4(6E,8Z,11Z,14Z)+=O(5)); PA(22:2(13Z,16Z)/20:4(6E,8Z,11Z,14Z)-OH(5S)); PA(22:2(13Z,16Z)/20:4(6Z,8E,10E,14Z)-2OH(5S,12R)); PA(22:2(13Z,16Z)/20:4(7E,9E,11Z,13E)-3OH(5S,6R,15S)); PA(22:2(13Z,16Z)/20:4(8Z,11Z,14Z,17Z)); PA(22:2(13Z,16Z)/20:4(8Z,11Z,14Z,17Z)-2OH(5S,6R)); PA(22:2(13Z,16Z)/20:5(5Z,8Z,10E,14Z,17Z)-OH(12)); PA(22:2(13Z,16Z)/20:5(5Z,8Z,11Z,14Z,16E)-OH(18)); PA(22:2(13Z,16Z)/20:5(5Z,8Z,11Z,14Z,16E)-OH(18R)); PA(22:2(13Z,16Z)/20:5(5Z,8Z,11Z,14Z,17Z)); PA(22:2(13Z,16Z)/20:5(6E,8Z,11Z,14Z,17Z)-OH(5)); PA(22:2(13Z,16Z)/20:5(7Z,9Z,11E,13E,17Z)-3OH(5,6,15)); PA(22:2(13Z,16Z)/22:0); PA(22:2(13Z,16Z)/22:1(13Z)); PA(22:2(13Z,16Z)/22:2(13Z,16Z)); PA(22:2(13Z,16Z)/22:4(7Z,10Z,13Z,16Z)); PA(22:2(13Z,16Z)/22:5(4Z,7Z,10Z,13Z,16Z)); PA(22:2(13Z,16Z)/22:5(4Z,7Z,10Z,13Z,19Z)-O(16,17)); PA(22:2(13Z,16Z)/22:5(7Z,10Z,13Z,16Z,19Z)); PA(22:2(13Z,16Z)/22:6(4Z,7Z,10Z,12E,16Z,19Z)-OH(14)); PA(22:2(13Z,16Z)/22:6(4Z,7Z,10Z,13E,15E,19Z)-OH(17)); PA(22:2(13Z,16Z)/22:6(4Z,7Z,10Z,13Z,16Z,19Z)); PA(22:2(13Z,16Z)/22:6(4Z,7Z,11E,13Z,15E,19Z)-2OH(10S,17)); PA(22:2(13Z,16Z)/22:6(4Z,8Z,10Z,13Z,16Z,19Z)-OH(7)); PA(22:2(13Z,16Z)/22:6(5Z,7Z,10Z,13Z,16Z,19Z)-OH(4)); PA(22:2(13Z,16Z)/22:6(5Z,8E,10Z,13Z,15E,19Z)-2OH(7S, 17S)); PA(22:2(13Z,16Z)/24:0); PA(22:2(13Z,16Z)/24:1(15Z)); PA(22:2(13Z,16Z)/5-iso PGF2VI); PA(22:2(13Z,16Z)/6 keto-PGF1alpha); PA(22:2(13Z,16Z)/LTE4); PA(22:2(13Z,16Z)/PGD1); PA(22:2(13Z,16Z)/PGD2); PA(22:2(13Z,16Z)/PGE1); PA(22:2(13Z,16Z)/PGE2); PA(22:2(13Z,16Z)/PGF1alpha); PA(22:2(13Z,16Z)/PGF2alpha); PA(22:2(13Z,16Z)/PGJ2); PA(22:2(13Z,16Z)/TXB2); PA(22:4(7Z,10Z,13Z,16Z)/14:0); PA(22:4(7Z,10Z,13Z,16Z)/14:1(9Z)); PA(22:4(7Z,10Z,13Z,16Z)/15:0); PA(22:4(7Z,10Z,13Z,16Z)/16:0); PA(22:4(7Z,10Z,13Z,16Z)/16:1(9Z)); PA(22:4(7Z,10Z,13Z,16Z)/18:0); PA(22:4(7Z,10Z,13Z,16Z)/18:1(11Z)); PA(22:4(7Z,10Z,13Z,16Z)/18:1(12Z)-2OH(9,10)); PA(22:4(7Z,10Z,13Z,16Z)/18:1(12Z)-O(9S,10R)); PA(22:4(7Z,10Z,13Z,16Z)/18:1(9Z)); PA(22:4(7Z,10Z,13Z,16Z)/18:1(9Z)-O(12,13)); PA(22:4(7Z,10Z,13Z,16Z)/18:2(10E,12Z)+=O(9)); PA(22:4(7Z,10Z,13Z,16Z)/18:2(9Z,11E)+=O(13)); PA(22:4(7Z,10Z,13Z,16Z)/18:2(9Z,12Z)); PA(22:4(7Z,10Z,13Z,16Z)/18:3(10,12,15)-OH(9)); PA(22:4(7Z,10Z,13Z,16Z)/18:3(6Z,9Z,12Z)); PA(22:4(7Z,10Z,13Z,16Z)/18:3(9,11,15)-OH(13)); PA(22:4(7Z,10Z,13Z,16Z)/18:3(9Z,12Z,15Z)); PA(22:4(7Z,10Z,13Z,16Z)/18:4(6Z,9Z,12Z,15Z)); PA(22:4(7Z,10Z,13Z,16Z)/20:0); PA(22:4(7Z,10Z,13Z,16Z)/20:1(11Z)); PA(22:4(7Z,10Z,13Z,16Z)/20:2(11Z,14Z)); PA(22:4(7Z,10Z,13Z,16Z)/20:3(5Z,11Z,14Z)-O(8,9)); PA(22:4(7Z,10Z,13Z,16Z)/20:3(5Z,8Z,11Z)); PA(22:4(7Z,10Z,13Z,16Z)/20:3(5Z,8Z,11Z)-O(14R,15S)); PA(22:4(7Z,10Z,13Z,16Z)/20:3(5Z,8Z,14Z)-O(11S,12R)); PA(22:4(7Z,10Z,13Z,16Z)/20:3(6,8,11)-OH(5)); PA(22:4(7Z,10Z,13Z,16Z)/20:3(8Z,11Z,14Z)); PA(22:4(7Z,10Z,13Z,16Z)/20:3(8Z,11Z,14Z)-2OH(5,6)); PA(22:4(7Z,10Z,13Z,16Z)/20:3(8Z,11Z,14Z)-O(5,6)); PA(22:4(7Z,10Z,13Z,16Z)/20:4(5E,8Z,12Z,14Z)-OH(11R)); PA(22:4(7Z,10Z,13Z,16Z)/20:4(5Z,7E,11Z,14Z)-OH(9)); PA(22:4(7Z,10Z,13Z,16Z)/20:4(5Z,8Z,10E,14Z)-OH(12S)); PA(22:4(7Z,10Z,13Z,16Z)/20:4(5Z,8Z,11Z,13E)+=O(15)); PA(22:4(7Z,10Z,13Z,16Z)/20:4(5Z,8Z,11Z,13E)-OH(15S)); PA(22:4(7Z,10Z,13Z,16Z)/20:4(5Z,8Z,11Z,14Z)); PA(22:4(7Z,10Z,13Z,16Z)/20:4(5Z,8Z,11Z,14Z)-OH(16R)); PA(22:4(7Z,10Z,13Z,16Z)/20:4(5Z,8Z,11Z,14Z)-OH(17)); PA(22:4(7Z,10Z,13Z,16Z)/20:4(5Z,8Z,11Z,14Z)-OH(18R)); PA(22:4(7Z,10Z,13Z,16Z)/20:4(5Z,8Z,11Z,14Z)-OH(19S)); PA(22:4(7Z,10Z,13Z,16Z)/20:4(5Z,8Z,11Z,14Z)-OH(20)); PA(22:4(7Z,10Z,13Z,16Z)/20:4(6E,8Z,11Z,13E)-2OH(5S,15S)); PA(22:4(7Z,10Z,13Z,16Z)/20:4(6E,8Z,11Z,14Z)+=O(5)); PA(22:4(7Z,10Z,13Z,16Z)/20:4(6E,8Z,11Z,14Z)-OH(5S)); PA(22:4(7Z,10Z,13Z,16Z)/20:4(6Z,8E,10E,14Z)-2OH(5S,12R)); PA(22:4(7Z,10Z,13Z,16Z)/20:4(7E,9E,11Z,13E)-3OH(5S,6R,15S)); PA(22:4(7Z,10Z,13Z,16Z)/20:4(8Z,11Z,14Z,17Z)); PA(22:4(7Z,10Z,13Z,16Z)/20:4(8Z,11Z,14Z,17Z)-2OH(5S,6R)); PA(22:4(7Z,10Z,13Z,16Z)/20:5(5Z,8Z,10E,14Z,17Z)-OH(12)); PA(22:4(7Z,10Z,13Z,16Z)/20:5(5Z,8Z,11Z,14Z,16E)-OH(18)); PA(22:4(7Z,10Z,13Z,16Z)/20:5(5Z,8Z,11Z,14Z,16E)-OH(18R)); PA(22:4(7Z,10Z,13Z,16Z)/20:5(5Z,8Z,11Z,14Z,17Z)); PA(22:4(7Z,10Z,13Z,16Z)/20:5(6E,8Z,11Z,14Z,17Z)-OH(5)); PA(22:4(7Z,10Z,13Z,16Z)/20:5(7Z,9Z,11E,13E,17Z)-3OH(5,6,15)); PA(22:4(7Z,10Z,13Z,16Z)/22:0); PA(22:4(7Z,10Z,13Z,16Z)/22:1(13Z)); PA(22:4(7Z,10Z,13Z,16Z)/22:2(13Z,16Z)); PA(22:4(7Z,10Z,13Z,16Z)/22:4(7Z,10Z,13Z,16Z)); PA(22:4(7Z,10Z,13Z,16Z)/22:5(4Z,7Z,10Z,13Z,16Z)); PA(22:4(7Z,10Z,13Z,16Z)/22:5(4Z,7Z,10Z,13Z,19Z)-O(16,17)); PA(22:4(7Z,10Z,13Z,16Z)/22:5(7Z,10Z,13Z,16Z,19Z)); PA(22:4(7Z,10Z,13Z,16Z)/22:6(4Z,7Z,10Z,12E,16Z,19Z)-OH(14)); PA(22:4(7Z,10Z,13Z,16Z)/22:6(4Z,7Z,10Z,13E,15E,19Z)-OH(17)); PA(22:4(7Z,10Z,13Z,16Z)/22:6(4Z,7Z,10Z,13Z,16Z,19Z)); PA(22:4(7Z,10Z,13Z,16Z)/22:6(4Z,7Z,11E,13Z,15E,19Z)-2OH(10S,17)); PA(22:4(7Z,10Z,13Z,16Z)/22:6(4Z,8Z,10Z,13Z,16Z,19Z)-OH(7)); PA(22:4(7Z,10Z,13Z,16Z)/22:6(5Z,7Z,10Z,13Z,16Z,19Z)-OH(4)); PA(22:4(7Z,10Z,13Z,16Z)/22:6(5Z,8E,10Z,13Z,15E,19Z)-2OH(7S, 17S)); PA(22:4(7Z,10Z,13Z,16Z)/24:0); PA(22:4(7Z,10Z,13Z,16Z)/24:1(15Z)); PA(22:4(7Z,10Z,13Z,16Z)/5-iso PGF2VI); PA(22:4(7Z,10Z,13Z,16Z)/6 keto-PGF1alpha); PA(22:4(7Z,10Z,13Z,16Z)/LTE4); PA(22:4(7Z,10Z,13Z,16Z)/PGD1); PA(22:4(7Z,10Z,13Z,16Z)/PGD2); PA(22:4(7Z,10Z,13Z,16Z)/PGE1); PA(22:4(7Z,10Z,13Z,16Z)/PGE2); PA(22:4(7Z,10Z,13Z,16Z)/PGF1alpha); PA(22:4(7Z,10Z,13Z,16Z)/PGF2alpha); PA(22:4(7Z,10Z,13Z,16Z)/PGJ2); PA(22:4(7Z,10Z,13Z,16Z)/TXB2); PA(22:5(4Z,7Z,10Z,13Z,16Z)/14:0); PA(22:5(4Z,7Z,10Z,13Z,16Z)/14:1(9Z)); PA(22:5(4Z,7Z,10Z,13Z,16Z)/15:0); PA(22:5(4Z,7Z,10Z,13Z,16Z)/16:0); PA(22:5(4Z,7Z,10Z,13Z,16Z)/16:1(9Z)); PA(22:5(4Z,7Z,10Z,13Z,16Z)/18:0); PA(22:5(4Z,7Z,10Z,13Z,16Z)/18:1(11Z)); PA(22:5(4Z,7Z,10Z,13Z,16Z)/18:1(12Z)-2OH(9,10)); PA(22:5(4Z,7Z,10Z,13Z,16Z)/18:1(12Z)-O(9S,10R)); PA(22:5(4Z,7Z,10Z,13Z,16Z)/18:1(9Z)); PA(22:5(4Z,7Z,10Z,13Z,16Z)/18:1(9Z)-O(12,13)); PA(22:5(4Z,7Z,10Z,13Z,16Z)/18:2(10E,12Z)+=O(9)); PA(22:5(4Z,7Z,10Z,13Z,16Z)/18:2(9Z,11E)+=O(13)); PA(22:5(4Z,7Z,10Z,13Z,16Z)/18:2(9Z,12Z)); PA(22:5(4Z,7Z,10Z,13Z,16Z)/18:3(10,12,15)-OH(9)); PA(22:5(4Z,7Z,10Z,13Z,16Z)/18:3(6Z,9Z,12Z)); PA(22:5(4Z,7Z,10Z,13Z,16Z)/18:3(9,11,15)-OH(13)); PA(22:5(4Z,7Z,10Z,13Z,16Z)/18:3(9Z,12Z,15Z)); PA(22:5(4Z,7Z,10Z,13Z,16Z)/18:4(6Z,9Z,12Z,15Z)); PA(22:5(4Z,7Z,10Z,13Z,16Z)/20:0); PA(22:5(4Z,7Z,10Z,13Z,16Z)/20:1(11Z)); PA(22:5(4Z,7Z,10Z,13Z,16Z)/20:2(11Z,14Z)); PA(22:5(4Z,7Z,10Z,13Z,16Z)/20:3(5Z,11Z,14Z)-O(8,9)); PA(22:5(4Z,7Z,10Z,13Z,16Z)/20:3(5Z,8Z,11Z)); PA(22:5(4Z,7Z,10Z,13Z,16Z)/20:3(5Z,8Z,11Z)-O(14R,15S)); PA(22:5(4Z,7Z,10Z,13Z,16Z)/20:3(5Z,8Z,14Z)-O(11S,12R)); PA(22:5(4Z,7Z,10Z,13Z,16Z)/20:3(6,8,11)-OH(5)); PA(22:5(4Z,7Z,10Z,13Z,16Z)/20:3(8Z,11Z,14Z)); PA(22:5(4Z,7Z,10Z,13Z,16Z)/20:3(8Z,11Z,14Z)-2OH(5,6)); PA(22:5(4Z,7Z,10Z,13Z,16Z)/20:3(8Z,11Z,14Z)-O(5,6)); PA(22:5(4Z,7Z,10Z,13Z,16Z)/20:4(5E,8Z,12Z,14Z)-OH(11R)); PA(22:5(4Z,7Z,10Z,13Z,16Z)/20:4(5Z,7E,11Z,14Z)-OH(9)); PA(22:5(4Z,7Z,10Z,13Z,16Z)/20:4(5Z,8Z,10E,14Z)-OH(12S)); PA(22:5(4Z,7Z,10Z,13Z,16Z)/20:4(5Z,8Z,11Z,13E)+=O(15)); PA(22:5(4Z,7Z,10Z,13Z,16Z)/20:4(5Z,8Z,11Z,13E)-OH(15S)); PA(22:5(4Z,7Z,10Z,13Z,16Z)/20:4(5Z,8Z,11Z,14Z)); PA(22:5(4Z,7Z,10Z,13Z,16Z)/20:4(5Z,8Z,11Z,14Z)-OH(16R)); PA(22:5(4Z,7Z,10Z,13Z,16Z)/20:4(5Z,8Z,11Z,14Z)-OH(18R)); PA(22:5(4Z,7Z,10Z,13Z,16Z)/20:4(5Z,8Z,11Z,14Z)-OH(19S)); PA(22:5(4Z,7Z,10Z,13Z,16Z)/20:4(5Z,8Z,11Z,14Z)-OH(20)); PA(22:5(4Z,7Z,10Z,13Z,16Z)/20:4(6E,8Z,11Z,13E)-2OH(5S,15S)); PA(22:5(4Z,7Z,10Z,13Z,16Z)/20:4(6E,8Z,11Z,14Z)+=O(5)); PA(22:5(4Z,7Z,10Z,13Z,16Z)/20:4(6E,8Z,11Z,14Z)-OH(5S)); PA(22:5(4Z,7Z,10Z,13Z,16Z)/20:4(6Z,8E,10E,14Z)-2OH(5S,12R)); PA(22:5(4Z,7Z,10Z,13Z,16Z)/20:4(7E,9E,11Z,13E)-3OH(5S,6R,15S)); PA(22:5(4Z,7Z,10Z,13Z,16Z)/20:4(8Z,11Z,14Z,17Z)); PA(22:5(4Z,7Z,10Z,13Z,16Z)/20:4(8Z,11Z,14Z,17Z)-2OH(5S,6R)); PA(22:5(4Z,7Z,10Z,13Z,16Z)/20:5(5Z,8Z,10E,14Z,17Z)-OH(12)); PA(22:5(4Z,7Z,10Z,13Z,16Z)/20:5(5Z,8Z,11Z,14Z,16E)-OH(18)); PA(22:5(4Z,7Z,10Z,13Z,16Z)/20:5(5Z,8Z,11Z,14Z,16E)-OH(18R)); PA(22:5(4Z,7Z,10Z,13Z,16Z)/20:5(5Z,8Z,11Z,14Z,17Z)); PA(22:5(4Z,7Z,10Z,13Z,16Z)/20:5(6E,8Z,11Z,14Z,17Z)-OH(5)); PA(22:5(4Z,7Z,10Z,13Z,16Z)/20:5(7Z,9Z,11E,13E,17Z)-3OH(5,6,15)); PA(22:5(4Z,7Z,10Z,13Z,16Z)/22:0); PA(22:5(4Z,7Z,10Z,13Z,16Z)/22:1(13Z)); PA(22:5(4Z,7Z,10Z,13Z,16Z)/22:2(13Z,16Z)); PA(22:5(4Z,7Z,10Z,13Z,16Z)/22:4(7Z,10Z,13Z,16Z)); PA(22:5(4Z,7Z,10Z,13Z,16Z)/22:5(4Z,7Z,10Z,13Z,16Z)); PA(22:5(4Z,7Z,10Z,13Z,16Z)/22:5(4Z,7Z,10Z,13Z,19Z)-O(16,17)); PA(22:5(4Z,7Z,10Z,13Z,16Z)/22:5(7Z,10Z,13Z,16Z,19Z)); PA(22:5(4Z,7Z,10Z,13Z,16Z)/22:6(4Z,7Z,10Z,12E,16Z,19Z)-OH(14)); PA(22:5(4Z,7Z,10Z,13Z,16Z)/22:6(4Z,7Z,10Z,13E,15E,19Z)-OH(17)); PA(22:5(4Z,7Z,10Z,13Z,16Z)/22:6(4Z,7Z,10Z,13Z,16Z,19Z)); PA(22:5(4Z,7Z,10Z,13Z,16Z)/22:6(4Z,7Z,11E,13Z,15E,19Z)-2OH(10S,17)); PA(22:5(4Z,7Z,10Z,13Z,16Z)/22:6(4Z,8Z,10Z,13Z,16Z,19Z)-OH(7)); PA(22:5(4Z,7Z,10Z,13Z,16Z)/22:6(5Z,7Z,10Z,13Z,16Z,19Z)-OH(4)); PA(22:5(4Z,7Z,10Z,13Z,16Z)/22:6(5Z,8E,10Z,13Z,15E,19Z)-2OH(7S, 17S)); PA(22:5(4Z,7Z,10Z,13Z,16Z)/24:0); PA(22:5(4Z,7Z,10Z,13Z,16Z)/24:1(15Z)); PA(22:5(4Z,7Z,10Z,13Z,16Z)/5-iso PGF2VI); PA(22:5(4Z,7Z,10Z,13Z,16Z)/6 keto-PGF1alpha); PA(22:5(4Z,7Z,10Z,13Z,16Z)/LTE4); PA(22:5(4Z,7Z,10Z,13Z,16Z)/PGD1); PA(22:5(4Z,7Z,10Z,13Z,16Z)/PGD2); PA(22:5(4Z,7Z,10Z,13Z,16Z)/PGE1); PA(22:5(4Z,7Z,10Z,13Z,16Z)/PGE2); PA(22:5(4Z,7Z,10Z,13Z,16Z)/PGF1alpha); PA(22:5(4Z,7Z,10Z,13Z,16Z)/PGF2alpha); PA(22:5(4Z,7Z,10Z,13Z,16Z)/PGJ2); PA(22:5(4Z,7Z,10Z,13Z,16Z)/TXB2); PA(22:5(4Z,7Z,10Z,13Z,19Z)-O(16,17)/10:0); PA(22:5(4Z,7Z,10Z,13Z,19Z)-O(16,17)/12:0); PA(22:5(4Z,7Z,10Z,13Z,19Z)-O(16,17)/13:0); PA(22:5(4Z,7Z,10Z,13Z,19Z)-O(16,17)/14:0); PA(22:5(4Z,7Z,10Z,13Z,19Z)-O(16,17)/14:1(9Z)); PA(22:5(4Z,7Z,10Z,13Z,19Z)-O(16,17)/15:0); PA(22:5(4Z,7Z,10Z,13Z,19Z)-O(16,17)/16:0); PA(22:5(4Z,7Z,10Z,13Z,19Z)-O(16,17)/16:1(9Z)); PA(22:5(4Z,7Z,10Z,13Z,19Z)-O(16,17)/17:0); PA(22:5(4Z,7Z,10Z,13Z,19Z)-O(16,17)/18:0); PA(22:5(4Z,7Z,10Z,13Z,19Z)-O(16,17)/18:1(11Z)); PA(22:5(4Z,7Z,10Z,13Z,19Z)-O(16,17)/18:1(9Z)); PA(22:5(4Z,7Z,10Z,13Z,19Z)-O(16,17)/18:2(9Z,11Z)); PA(22:5(4Z,7Z,10Z,13Z,19Z)-O(16,17)/18:2(9Z,12Z)); PA(22:5(4Z,7Z,10Z,13Z,19Z)-O(16,17)/18:3(6Z,9Z,12Z)); PA(22:5(4Z,7Z,10Z,13Z,19Z)-O(16,17)/18:3(9Z,12Z,15Z)); PA(22:5(4Z,7Z,10Z,13Z,19Z)-O(16,17)/18:4(6Z,9Z,12Z,15Z)); PA(22:5(4Z,7Z,10Z,13Z,19Z)-O(16,17)/19:0); PA(22:5(4Z,7Z,10Z,13Z,19Z)-O(16,17)/19:2(10Z,13Z)); PA(22:5(4Z,7Z,10Z,13Z,19Z)-O(16,17)/20:0); PA(22:5(4Z,7Z,10Z,13Z,19Z)-O(16,17)/20:1(11Z)); PA(22:5(4Z,7Z,10Z,13Z,19Z)-O(16,17)/20:2(11Z,14Z)); PA(22:5(4Z,7Z,10Z,13Z,19Z)-O(16,17)/20:3(5Z,8Z,11Z)); PA(22:5(4Z,7Z,10Z,13Z,19Z)-O(16,17)/20:3(8Z,11Z,14Z)); PA(22:5(4Z,7Z,10Z,13Z,19Z)-O(16,17)/20:4(5Z,8Z,11Z,14Z)); PA(22:5(4Z,7Z,10Z,13Z,19Z)-O(16,17)/20:4(8Z,11Z,14Z,17Z)); PA(22:5(4Z,7Z,10Z,13Z,19Z)-O(16,17)/20:5(5Z,8Z,11Z,14Z,17Z)); PA(22:5(4Z,7Z,10Z,13Z,19Z)-O(16,17)/21:0); PA(22:5(4Z,7Z,10Z,13Z,19Z)-O(16,17)/22:0); PA(22:5(4Z,7Z,10Z,13Z,19Z)-O(16,17)/22:1(13Z)); PA(22:5(4Z,7Z,10Z,13Z,19Z)-O(16,17)/22:2(13Z,16Z)); PA(22:5(4Z,7Z,10Z,13Z,19Z)-O(16,17)/22:4(7Z,10Z,13Z,16Z)); PA(22:5(4Z,7Z,10Z,13Z,19Z)-O(16,17)/22:5(4Z,7Z,10Z,13Z,16Z)); PA(22:5(4Z,7Z,10Z,13Z,19Z)-O(16,17)/22:5(7Z,10Z,13Z,16Z,19Z)); PA(22:5(4Z,7Z,10Z,13Z,19Z)-O(16,17)/22:6(4Z,7Z,10Z,13Z,16Z,19Z)); PA(22:5(4Z,7Z,10Z,13Z,19Z)-O(16,17)/24:0); PA(22:5(4Z,7Z,10Z,13Z,19Z)-O(16,17)/24:1(15Z)); PA(22:5(4Z,7Z,10Z,13Z,19Z)-O(16,17)/2:0); PA(22:5(4Z,7Z,10Z,13Z,19Z)-O(16,17)/8:0); PA(22:5(4Z,7Z,10Z,13Z,19Z)-O(16,17)/a-13:0); PA(22:5(4Z,7Z,10Z,13Z,19Z)-O(16,17)/a-15:0); PA(22:5(4Z,7Z,10Z,13Z,19Z)-O(16,17)/a-17:0); PA(22:5(4Z,7Z,10Z,13Z,19Z)-O(16,17)/a-21:0); PA(22:5(4Z,7Z,10Z,13Z,19Z)-O(16,17)/a-25:0); PA(22:5(4Z,7Z,10Z,13Z,19Z)-O(16,17)/i-12:0); PA(22:5(4Z,7Z,10Z,13Z,19Z)-O(16,17)/i-13:0); PA(22:5(4Z,7Z,10Z,13Z,19Z)-O(16,17)/i-14:0); PA(22:5(4Z,7Z,10Z,13Z,19Z)-O(16,17)/i-15:0); PA(22:5(4Z,7Z,10Z,13Z,19Z)-O(16,17)/i-16:0); PA(22:5(4Z,7Z,10Z,13Z,19Z)-O(16,17)/i-17:0); PA(22:5(4Z,7Z,10Z,13Z,19Z)-O(16,17)/i-18:0); PA(22:5(4Z,7Z,10Z,13Z,19Z)-O(16,17)/i-19:0); PA(22:5(4Z,7Z,10Z,13Z,19Z)-O(16,17)/i-20:0); PA(22:5(4Z,7Z,10Z,13Z,19Z)-O(16,17)/i-21:0); PA(22:5(4Z,7Z,10Z,13Z,19Z)-O(16,17)/i-22:0); PA(22:5(4Z,7Z,10Z,13Z,19Z)-O(16,17)/i-24:0); PA(22:5(4Z,7Z,10Z,13Z,19Z)-O(16,17)/P-16:0); PA(22:5(7Z,10Z,13Z,16Z,19Z)/14:0); PA(22:5(7Z,10Z,13Z,16Z,19Z)/14:1(9Z)); PA(22:5(7Z,10Z,13Z,16Z,19Z)/15:0); PA(22:5(7Z,10Z,13Z,16Z,19Z)/16:0); PA(22:5(7Z,10Z,13Z,16Z,19Z)/16:1(9Z)); PA(22:5(7Z,10Z,13Z,16Z,19Z)/18:0); PA(22:5(7Z,10Z,13Z,16Z,19Z)/18:1(11Z)); PA(22:5(7Z,10Z,13Z,16Z,19Z)/18:1(12Z)-2OH(9,10)); PA(22:5(7Z,10Z,13Z,16Z,19Z)/18:1(12Z)-O(9S,10R)); PA(22:5(7Z,10Z,13Z,16Z,19Z)/18:1(9Z)); PA(22:5(7Z,10Z,13Z,16Z,19Z)/18:1(9Z)-O(12,13)); PA(22:5(7Z,10Z,13Z,16Z,19Z)/18:2(10E,12Z)+=O(9)); PA(22:5(7Z,10Z,13Z,16Z,19Z)/18:2(9Z,11E)+=O(13)); PA(22:5(7Z,10Z,13Z,16Z,19Z)/18:2(9Z,12Z)); PA(22:5(7Z,10Z,13Z,16Z,19Z)/18:3(10,12,15)-OH(9)); PA(22:5(7Z,10Z,13Z,16Z,19Z)/18:3(6Z,9Z,12Z)); PA(22:5(7Z,10Z,13Z,16Z,19Z)/18:3(9,11,15)-OH(13)); PA(22:5(7Z,10Z,13Z,16Z,19Z)/18:3(9Z,12Z,15Z)); PA(22:5(7Z,10Z,13Z,16Z,19Z)/18:4(6Z,9Z,12Z,15Z)); PA(22:5(7Z,10Z,13Z,16Z,19Z)/20:0); PA(22:5(7Z,10Z,13Z,16Z,19Z)/20:1(11Z)); PA(22:5(7Z,10Z,13Z,16Z,19Z)/20:2(11Z,14Z)); PA(22:5(7Z,10Z,13Z,16Z,19Z)/20:3(5Z,11Z,14Z)-O(8,9)); PA(22:5(7Z,10Z,13Z,16Z,19Z)/20:3(5Z,8Z,11Z)); PA(22:5(7Z,10Z,13Z,16Z,19Z)/20:3(5Z,8Z,11Z)-O(14R,15S)); PA(22:5(7Z,10Z,13Z,16Z,19Z)/20:3(5Z,8Z,14Z)-O(11S,12R)); PA(22:5(7Z,10Z,13Z,16Z,19Z)/20:3(6,8,11)-OH(5)); PA(22:5(7Z,10Z,13Z,16Z,19Z)/20:3(8Z,11Z,14Z)); PA(22:5(7Z,10Z,13Z,16Z,19Z)/20:3(8Z,11Z,14Z)-2OH(5,6)); PA(22:5(7Z,10Z,13Z,16Z,19Z)/20:3(8Z,11Z,14Z)-O(5,6)); PA(22:5(7Z,10Z,13Z,16Z,19Z)/20:4(5E,8Z,12Z,14Z)-OH(11R)); PA(22:5(7Z,10Z,13Z,16Z,19Z)/20:4(5Z,7E,11Z,14Z)-OH(9)); PA(22:5(7Z,10Z,13Z,16Z,19Z)/20:4(5Z,8Z,10E,14Z)-OH(12S)); PA(22:5(7Z,10Z,13Z,16Z,19Z)/20:4(5Z,8Z,11Z,13E)+=O(15)); PA(22:5(7Z,10Z,13Z,16Z,19Z)/20:4(5Z,8Z,11Z,13E)-OH(15S)); PA(22:5(7Z,10Z,13Z,16Z,19Z)/20:4(5Z,8Z,11Z,14Z)); PA(22:5(7Z,10Z,13Z,16Z,19Z)/20:4(5Z,8Z,11Z,14Z)-OH(16R)); PA(22:5(7Z,10Z,13Z,16Z,19Z)/20:4(5Z,8Z,11Z,14Z)-OH(17)); PA(22:5(7Z,10Z,13Z,16Z,19Z)/20:4(5Z,8Z,11Z,14Z)-OH(18R)); PA(22:5(7Z,10Z,13Z,16Z,19Z)/20:4(5Z,8Z,11Z,14Z)-OH(19S)); PA(22:5(7Z,10Z,13Z,16Z,19Z)/20:4(5Z,8Z,11Z,14Z)-OH(20)); PA(22:5(7Z,10Z,13Z,16Z,19Z)/20:4(6E,8Z,11Z,13E)-2OH(5S,15S)); PA(22:5(7Z,10Z,13Z,16Z,19Z)/20:4(6E,8Z,11Z,14Z)+=O(5)); PA(22:5(7Z,10Z,13Z,16Z,19Z)/20:4(6E,8Z,11Z,14Z)-OH(5S)); PA(22:5(7Z,10Z,13Z,16Z,19Z)/20:4(6Z,8E,10E,14Z)-2OH(5S,12R)); PA(22:5(7Z,10Z,13Z,16Z,19Z)/20:4(7E,9E,11Z,13E)-3OH(5S,6R,15S)); PA(22:5(7Z,10Z,13Z,16Z,19Z)/20:4(8Z,11Z,14Z,17Z)); PA(22:5(7Z,10Z,13Z,16Z,19Z)/20:4(8Z,11Z,14Z,17Z)-2OH(5S,6R)); PA(22:5(7Z,10Z,13Z,16Z,19Z)/20:5(5Z,8Z,10E,14Z,17Z)-OH(12)); PA(22:5(7Z,10Z,13Z,16Z,19Z)/20:5(5Z,8Z,11Z,14Z,16E)-OH(18)); PA(22:5(7Z,10Z,13Z,16Z,19Z)/20:5(5Z,8Z,11Z,14Z,16E)-OH(18R)); PA(22:5(7Z,10Z,13Z,16Z,19Z)/20:5(5Z,8Z,11Z,14Z,17Z)); PA(22:5(7Z,10Z,13Z,16Z,19Z)/20:5(6E,8Z,11Z,14Z,17Z)-OH(5)); PA(22:5(7Z,10Z,13Z,16Z,19Z)/20:5(7Z,9Z,11E,13E,17Z)-3OH(5,6,15)); PA(22:5(7Z,10Z,13Z,16Z,19Z)/22:0); PA(22:5(7Z,10Z,13Z,16Z,19Z)/22:1(13Z)); PA(22:5(7Z,10Z,13Z,16Z,19Z)/22:2(13Z,16Z)); PA(22:5(7Z,10Z,13Z,16Z,19Z)/22:4(7Z,10Z,13Z,16Z)); PA(22:5(7Z,10Z,13Z,16Z,19Z)/22:5(4Z,7Z,10Z,13Z,16Z)); PA(22:5(7Z,10Z,13Z,16Z,19Z)/22:5(4Z,7Z,10Z,13Z,19Z)-O(16,17)); PA(22:5(7Z,10Z,13Z,16Z,19Z)/22:5(7Z,10Z,13Z,16Z,19Z)); PA(22:5(7Z,10Z,13Z,16Z,19Z)/22:6(4Z,7Z,10Z,12E,16Z,19Z)-OH(14)); PA(22:5(7Z,10Z,13Z,16Z,19Z)/22:6(4Z,7Z,10Z,13E,15E,19Z)-OH(17)); PA(22:5(7Z,10Z,13Z,16Z,19Z)/22:6(4Z,7Z,10Z,13Z,16Z,19Z)); PA(22:5(7Z,10Z,13Z,16Z,19Z)/22:6(4Z,7Z,11E,13Z,15E,19Z)-2OH(10S,17)); PA(22:5(7Z,10Z,13Z,16Z,19Z)/22:6(4Z,8Z,10Z,13Z,16Z,19Z)-OH(7)); PA(22:5(7Z,10Z,13Z,16Z,19Z)/22:6(5Z,7Z,10Z,13Z,16Z,19Z)-OH(4)); PA(22:5(7Z,10Z,13Z,16Z,19Z)/22:6(5Z,8E,10Z,13Z,15E,19Z)-2OH(7S, 17S)); PA(22:5(7Z,10Z,13Z,16Z,19Z)/24:0); PA(22:5(7Z,10Z,13Z,16Z,19Z)/24:1(15Z)); PA(22:5(7Z,10Z,13Z,16Z,19Z)/5-iso PGF2VI); PA(22:5(7Z,10Z,13Z,16Z,19Z)/6 keto-PGF1alpha); PA(22:5(7Z,10Z,13Z,16Z,19Z)/LTE4); PA(22:5(7Z,10Z,13Z,16Z,19Z)/PGD1); PA(22:5(7Z,10Z,13Z,16Z,19Z)/PGD2); PA(22:5(7Z,10Z,13Z,16Z,19Z)/PGE1); PA(22:5(7Z,10Z,13Z,16Z,19Z)/PGE2); PA(22:5(7Z,10Z,13Z,16Z,19Z)/PGF1alpha); PA(22:5(7Z,10Z,13Z,16Z,19Z)/PGF2alpha); PA(22:5(7Z,10Z,13Z,16Z,19Z)/PGJ2); PA(22:5(7Z,10Z,13Z,16Z,19Z)/TXB2); PA(22:6(4Z,7Z,10Z,12E,16Z,19Z)-OH(14)/10:0); PA(22:6(4Z,7Z,10Z,12E,16Z,19Z)-OH(14)/12:0); PA(22:6(4Z,7Z,10Z,12E,16Z,19Z)-OH(14)/13:0); PA(22:6(4Z,7Z,10Z,12E,16Z,19Z)-OH(14)/14:0); PA(22:6(4Z,7Z,10Z,12E,16Z,19Z)-OH(14)/14:1(9Z)); PA(22:6(4Z,7Z,10Z,12E,16Z,19Z)-OH(14)/15:0); PA(22:6(4Z,7Z,10Z,12E,16Z,19Z)-OH(14)/16:0)